Lactobacillus rhamnosus ATCC 8530 (Tjmoutinho/Lactobacillus): Pyruvate metabolism
Organism: Lacticaseibacillus rhamnosus ATCC 8530
10 reactions and 19 genes.
The model file names no subsystems; reactions are grouped by the subsystem or pathway that their identifiers have in BiGG, VMH, KEGG or MetaCyc, so a group may be only a fragment of its pathway.

reaction | equation | compartment | EC | gene rule | PMID
rxn00146_c: (R)-Lactate:ferricytochrome-c 2-oxidoreductase | 2 Cytochrome c3+ + D-Lactate <-> Pyruvate + 2 H+ + 2 Cytochrome c2+ | cytosol | 1.1.2.4 | 1088720_._3_._peg_._159 or 1088720_._3_._peg_._2087 | -
rxn00152_c: Pyruvate:oxygen 2-oxidoreductase (phosphorylating) | O2 + Phosphate + Pyruvate + H+ -> CO2 + H2O2 + Acetylphosphate | cytosol | 1.2.3.3 | 1088720_._3_._peg_._1746 or 1088720_._3_._peg_._2072 | -
rxn00500_c: (R)-Lactate:NAD+ oxidoreductase | NAD + D-Lactate <-> NADH + Pyruvate + H+ | cytosol | 1.1.1.28 | (1088720_._3_._peg_._159 or 1088720_._3_._peg_._2087) or (1088720_._3_._peg_._159 or 1088720_._3_._peg_._2087) | -
rxn00145_c: (S)-Lactate:ferricytochrome-c 2-oxidoreductase | 2 Cytochrome c3+ + L-Lactate <-> Pyruvate + 2 H+ + 2 Cytochrome c2+ | cytosol | 1.1.2.3 | 1088720_._3_._peg_._1253 or 1088720_._3_._peg_._2447 or 1088720_._3_._peg_._2602 or 1088720_._3_._peg_._589 | -
rxn00151_c: ATP:pyruvate,phosphate phosphotransferase | ATP + Phosphate + Pyruvate <-> PPi + AMP + Phosphoenolpyruvate + 2 H+ | cytosol | 2.7.9.1 | 1088720_._3_._peg_._2267 | -
rxn00157_c: Acetyl-CoA:formate C-acetyltransferase | Acetyl-CoA + Formate <-> CoA + Pyruvate | cytosol | 2.3.1.54 | (1088720_._3_._peg_._1356 or 1088720_._3_._peg_._1357) or 1088720_._3_._peg_._1358 | -
rxn00162_c: oxaloacetate carboxy-lyase (pyruvate-forming) | Oxaloacetate + H+ -> CO2 + Pyruvate | cytosol | 1.1.1.38, 1.1.1.40, 4.1.1.112 | 1088720_._3_._peg_._1821 or 1088720_._3_._peg_._1829 or 1088720_._3_._peg_._1828 or 1088720_._3_._peg_._1439 | -
rxn00159_c: (S)-malate:NAD+ oxidoreductase (decarboxylating) | NAD + L-Malate -> NADH + CO2 + Pyruvate | cytosol | 1.1.1.38, 1.1.1.39 | 1088720_._3_._peg_._707 | -
rxn00161_c: (S)-Malate:NADP+ oxidoreductase(oxaloacetate-decarboxylating) | NADP + L-Malate -> NADPH + CO2 + Pyruvate | cytosol | 1.1.1.40 | 1088720_._3_._peg_._2874 | -
rxn00542_c: (S)-lactate acetaldehyde-lyase (formate-forming) | L-Lactate <-> Formate + Acetaldehyde | cytosol | 4.1.2.36 | 1088720_._3_._peg_._306 | -